One subsystem of AGORA2 Campylobacter jejuni subsp jejuni LMG 23269, a genome-scale metabolic model of Campylobacter jejuni subsp jejuni LMG 23269, version 2.01: 3 reactions and 10 genes.

- 2-Dehydro-3-deoxy-D-galactonate 6-phosphate ⇌ Glyceraldehyde 3-phosphate + Pyruvate in the cytosol. 2-dehydro-3-deoxy-6-phosphogalactonate aldolase (EC 4.1.2.21), encoded by WP_002867468.1 or WP_002869738.1 or WP_002779270.1 or CJE114_RS07745.
- D-Glucose 1-phosphate + H+ + UTP ⇌ Diphosphate + UDPglucose in the cytosol. UTP-Glucose-1-Phosphate Uridylyltransferase (EC 2.7.7.9), encoded by WP_002860681.1 or CJE114_RS01050.
- UDPglucose ⇌ UDP-D-galactose(2-) in the cytosol. UDPglucose 4-Epimerase (EC 5.1.3.2), encoded by CJE114_RS03345 or WP_002869588.1 or CJE114_RS01670 or CJE114_RS01430.

Subsystem: Galactose metabolism